One subsystem of Oscillatoria-nigro-viridis (paromita98/RECONSTRUCTION-OF-GENOME-SCALE-METABOLIC-MODEL), a genome-scale metabolic model of an organism or community that the file does not name: 3 reactions.

1. Sulfur:oxygen oxidoreductase, EC 1.13.11.18
   H2O + O2 + S => H+ + Sulfite  (cytosol)

2. S-sulfanylglutathione:oxygen oxidoreductase, EC 1.13.11.18
   H2O + O2 + S-Sulfanylglutathione => 2 H+ + GSH + Sulfite  (cytosol)
   KEGG R08678; MetaNetX MNXR112193

3. R08677, EC 1.13.11.18
   H+ + GSH + S <=> S-Sulfanylglutathione  (cytosol)

Subsystem: sulfur oxidation I (aerobic)